AGORA2 Salmonella enterica subsp enterica serovar Agona str 33 A 05: Peptide metabolism
Organism: Salmonella enterica subsp enterica serovar Agona str 33 A 05
18 reactions and 9 genes.

- L-alanyl-L-aspartate + H2O ⇌ L-alanine + L-aspartate in the cytosol. Hydrolysis of L-alanyl-L-aspartate (EC 3.4.11.23), encoded by (WP_001018214.1 or SA33_RS24985) or SA33_RS26090 or SA33_RS17485 or SA33_RS24250 or SA33_RS22945 or (WP_000133541.1 or SA33_RS23185) or (SA33_RS25220 or SA33_RS22945).
- L-alanyl-L-glutamine + H2O ⇌ L-alanine + L-glutamine in the cytosol. Hydrolysis of L-alanyl-L-glutamine (EC 3.4.11.23), encoded by (SA33_RS24985 or WP_001018214.1) or SA33_RS26090 or SA33_RS17485 or SA33_RS24250 or SA33_RS22945 or (SA33_RS23185 or WP_000133541.1) or (SA33_RS25220 or SA33_RS22945).
- L-alanyl-L-glutamate + H2O ⇌ L-alanine + L-glutamate in the cytosol. Hydrolysis of L-alanyl-L-glutamate (EC 3.4.11.23), encoded by (WP_001018214.1 or SA33_RS24985) or SA33_RS26090 or SA33_RS17485 or SA33_RS24250 or SA33_RS22945 or (WP_000133541.1 or SA33_RS23185) or (SA33_RS22945 or SA33_RS25220).
- L-alanylglycine + H2O ⇌ L-alanine + Glycine in the cytosol. Hydrolysis of L-alanylglycine (EC 3.4.11.23), encoded by (WP_001018214.1 or SA33_RS24985) or SA33_RS26090 or SA33_RS17485 or SA33_RS24250 or SA33_RS22945 or (SA33_RS23185 or WP_000133541.1) or (SA33_RS22945 or SA33_RS25220).
- L-alanyl-L-histidine + H2O ⇌ L-alanine + L-histidine in the cytosol. Hydrolysis of L-alanyl-L-histidine (EC 3.4.11.23), encoded by (WP_001018214.1 or SA33_RS24985) or SA33_RS26090 or SA33_RS17485 or SA33_RS24250 or SA33_RS22945 or (WP_000133541.1 or SA33_RS23185) or (SA33_RS25220 or SA33_RS22945).
- L-alanyl-L-leucine + H2O ⇌ L-alanine + L-leucine in the cytosol. Hydrolysis of L-alanyl-L-leucine (EC 3.4.11.23), encoded by (WP_001018214.1 or SA33_RS24985) or SA33_RS26090 or SA33_RS17485 or SA33_RS24250 or SA33_RS22945 or (SA33_RS23185 or WP_000133541.1) or (SA33_RS22945 or SA33_RS25220).
- L-alanyl-L-threonine + H2O ⇌ L-alanine + L-threonine in the cytosol. Hydrolysis of L-alanyl-L-threonine (EC 3.4.11.23), encoded by (WP_001018214.1 or SA33_RS24985) or SA33_RS26090 or SA33_RS17485 or SA33_RS24250 or SA33_RS22945 or (WP_000133541.1 or SA33_RS23185) or (SA33_RS22945 or SA33_RS25220).
- H2O + L-methionyl-L-alanine ⇌ L-alanine + L-methionine in the cytosol. Hydrolysis of L-methionyl-L-alanine (EC 3.4.11.23), encoded by (SA33_RS24985 or WP_001018214.1) or SA33_RS26090 or SA33_RS17485 or SA33_RS24250 or SA33_RS22945 or (WP_000133541.1 or SA33_RS23185) or (SA33_RS25220 or SA33_RS22945).
- Glycyl-L-methionine + H2O ⇌ Glycine + L-methionine in the cytosol. Hydrolysis of Glycyl-L-methionine (EC 3.4.11.23), encoded by (SA33_RS24985 or WP_001018214.1) or SA33_RS26090 or SA33_RS17485 or SA33_RS24250 or SA33_RS22945 or (SA33_RS23185 or WP_000133541.1) or (SA33_RS22945 or SA33_RS25220).
- Glycyl-L-asparagine + H2O ⇌ L-asparagine + Glycine in the cytosol. Hydrolysis of Glycyl-L-asparagine (EC 3.4.11.23), encoded by (SA33_RS24985 or WP_001018214.1) or SA33_RS26090 or SA33_RS17485 or SA33_RS24250 or SA33_RS22945 or (WP_000133541.1 or SA33_RS23185) or (SA33_RS25220 or SA33_RS22945).
- Glycyl-L-aspartate + H2O ⇌ L-aspartate + Glycine in the cytosol. Hydrolysis of Glycyl-L-aspartate (EC 3.4.11.23), encoded by (WP_001018214.1 or SA33_RS24985) or SA33_RS26090 or SA33_RS17485 or SA33_RS24250 or SA33_RS22945 or (SA33_RS23185 or WP_000133541.1) or (SA33_RS22945 or SA33_RS25220).
- Glycyl-L-glutamine + H2O ⇌ L-glutamine + Glycine in the cytosol. Hydrolysis of Glycyl-L-glutamine (EC 3.4.11.23), encoded by (WP_001018214.1 or SA33_RS24985) or SA33_RS26090 or SA33_RS17485 or SA33_RS24250 or SA33_RS22945 or (SA33_RS23185 or WP_000133541.1) or (SA33_RS22945 or SA33_RS25220).
- Glycyl-L-glutamate + H2O ⇌ L-glutamate + Glycine in the cytosol. Hydrolysis of Glycyl-L-glutamate (EC 3.4.11.23), encoded by (SA33_RS24985 or WP_001018214.1) or SA33_RS26090 or SA33_RS17485 or SA33_RS24250 or SA33_RS22945 or (WP_000133541.1 or SA33_RS23185) or (SA33_RS25220 or SA33_RS22945).
- Glycylleucine + H2O ⇌ Glycine + L-leucine in the cytosol. Hydrolysis of Glycylleucine (EC 3.4.11.2), encoded by (WP_001018214.1 or SA33_RS24985) or SA33_RS26090 or SA33_RS17485 or SA33_RS24250 or SA33_RS22945 or (SA33_RS23185 or WP_000133541.1) or (SA33_RS25220 or SA33_RS22945).
- Glycylphenylalanine + H2O ⇌ Glycine + L-phenylalanine in the cytosol. Hydrolysis of Glycylphenylalanine (EC 3.4.11.2), encoded by (SA33_RS24985 or WP_001018214.1) or SA33_RS26090 or SA33_RS17485 or SA33_RS24250 or SA33_RS22945 or (SA33_RS23185 or WP_000133541.1) or (SA33_RS22945 or SA33_RS25220).
- Glycylproline + H2O ⇌ Glycine + L-proline in the cytosol. Hydrolysis of Prolylglycine (EC 3.4.13.18), encoded by (WP_001018214.1 or SA33_RS24985) or SA33_RS26090 or SA33_RS17485 or SA33_RS24250 or SA33_RS22945 or (SA33_RS23185 or WP_000133541.1) or (SA33_RS25220 or SA33_RS22945).
- Glycyl-L-tyrosine + H2O ⇌ Glycine + L-tyrosine in the cytosol. Hydrolysis of Glycyl-L-tyrosine (EC 3.4.11.23), encoded by (SA33_RS24985 or WP_001018214.1) or SA33_RS26090 or SA33_RS17485 or SA33_RS24250 or SA33_RS22945 or (SA33_RS23185 or WP_000133541.1) or (SA33_RS22945 or SA33_RS25220).
- Gly-Cys + H2O → L-cysteine + Glycine in the cytosol. Gly-Cys aminopeptidase, encoded by (SA33_RS24985 or WP_001018214.1) or SA33_RS26090 or SA33_RS17485 or SA33_RS24250 or SA33_RS22945 or (SA33_RS23185 or WP_000133541.1) or (SA33_RS25220 or SA33_RS22945).